Fatty acid metabolism in Rhodotorula toruloides NP11
Subsystem of Rhodosporidium toruloides-GEM_v1.3.0 (ranaabarghout/kinGEMs), a genome-scale metabolic model of Rhodotorula toruloides NP11. It holds 75 reactions and 15 genes.
The model file names no subsystems; reactions are grouped by the subsystem or pathway that their identifiers have in BiGG, VMH, KEGG or MetaCyc, so a group may be only a fragment of its pathway.

- 3-oxooctadecanoyl-CoA + coenzyme A => acetyl-CoA + palmitoyl-CoA in the peroxisome. acetyl-CoA C-acyltransferase (palmitoyl-CoA) (EC 2.3.1.16), encoded by RHTO_00300 or RHTO_02848 or RHTO_07118. Included by getModelFromHomology
- oxygen + palmitoyl-CoA => hexadec-2-enoyl-CoA + hydrogen peroxide in the peroxisome. acyl-CoA oxidase (hexadecanoyl-CoA) (EC 1.3.3.6), encoded by RHTO_03890. Included by getModelFromHomology
- 3-oxohexacosanoyl-CoA + coenzyme A => acetyl-CoA + tetracosanoyl-CoA in the peroxisome. acetyl-CoA C-acyltransferase (tetracosanoyl-CoA) (EC 2.3.1.16), encoded by RHTO_00300 or RHTO_02848 or RHTO_07118. Included by getModelFromHomology
- oxygen + tetracosanoyl-CoA => hydrogen peroxide + trans-tetracos-2-enoyl-CoA in the peroxisome. acyl-CoA oxidase (tetracosanoyl-CoA) (EC 1.3.3.6), encoded by RHTO_03890. Included by getModelFromHomology
- 3-oxopalmitoyl-CoA + coenzyme A => acetyl-CoA + myristoyl-CoA in the peroxisome. acetyl-CoA C-acyltransferase (myristoyl-CoA) (EC 2.3.1.16), encoded by RHTO_00300 or RHTO_02848 or RHTO_07118. Included by getModelFromHomology
- myristoyl-CoA + oxygen => hydrogen peroxide + trans-tetradec-2-enoyl-CoA in the peroxisome. acyl-CoA oxidase (tetradecanoyl-CoA) (EC 1.3.3.6), encoded by RHTO_03890. Included by getModelFromHomology
- 2 acetyl-CoA => acetoacetyl-CoA + coenzyme A in the cytoplasm. acetyl-CoA C-acetyltransferase (EC 2.3.1.9), encoded by RHTO_02048. Included by getModelFromHomology
- 2 acetyl-CoA => acetoacetyl-CoA + coenzyme A in the mitochondrion. acetyl-CoA C-acetyltransferase (EC 2.3.1.9), encoded by RHTO_02048. Included by getModelFromHomology
- 3-oxotetradecanoyl-CoA + coenzyme A => acetyl-CoA + lauroyl-CoA in the peroxisome. acetyl-CoA C-acyltransferase (lauroyl-CoA) (EC 2.3.1.16), encoded by RHTO_00300 or RHTO_02848 or RHTO_07118. Included by getModelFromHomology
- lauroyl-CoA + oxygen => hydrogen peroxide + trans-dodec-2-enoyl-CoA in the peroxisome. acyl-CoA oxidase (dodecanoyl-CoA) (EC 1.3.3.6), encoded by RHTO_03890. Included by getModelFromHomology
- 3-oxodecanoyl-CoA + coenzyme A => acetyl-CoA + octanoyl-CoA in the peroxisome. acetyl-CoA C-acyltransferase (octanoyl-CoA) (EC 2.3.1.16), encoded by RHTO_00300 or RHTO_02848 or RHTO_07118. Included by getModelFromHomology
- octanoyl-CoA + oxygen => hydrogen peroxide + trans-oct-2-enoyl-CoA in the peroxisome. acyl-CoA oxidase (octanoyl-CoA) (EC 1.3.3.6), encoded by RHTO_03890. Included by getModelFromHomology
- 3-oxolauroyl-CoA + coenzyme A => acetyl-CoA + decanoyl-CoA in the peroxisome. acetyl-CoA C-acyltransferase (decanoyl-CoA) (EC 2.3.1.16), encoded by RHTO_00300 or RHTO_02848 or RHTO_07118. Included by getModelFromHomology
- decanoyl-CoA + oxygen => hydrogen peroxide + trans-dec-2-enoyl-CoA in the peroxisome. acyl-CoA oxidase (decanoyl-CoA) (EC 1.3.3.6), encoded by RHTO_03890. Included by getModelFromHomology
- acetyl-CoA + ATP + bicarbonate => ADP + H+ + malonyl-CoA + phosphate in the mitochondrion. acetyl-Coa carboxylase (EC 6.3.4.14, 6.4.1.2), encoded by RHTO_02004. Included by getModelFromHomology
- acetyl-CoA + ATP + bicarbonate => ADP + H+ + malonyl-CoA + phosphate in the cytoplasm. acetyl-CoA carboxylase, reaction (EC 6.3.4.14), encoded by RHTO_02161 and RHTO_02004. Identified from homology to Yarrowia lipolytica
- acetyl-CoA + 21 H+ + 7 malonyl-CoA + 14 NADPH => 7 carbon dioxide + 7 coenzyme A + 7 H2O + 14 NADP(+) + palmitoyl-CoA in the cytoplasm. fatty-acyl-CoA synthase (n-C16:0CoA) (EC 2.3.1.86), encoded by RHTO_02032 and RHTO_02139. Included by getModelFromHomology
- acetyl-CoA + 24 H+ + 8 malonyl-CoA + 16 NADPH => 8 carbon dioxide + 8 coenzyme A + 8 H2O + 16 NADP(+) + stearoyl-CoA in the cytoplasm. fatty-acyl-CoA synthase (n-C18:0CoA) (EC 2.3.1.86), encoded by RHTO_02032 and RHTO_02139. Included by getModelFromHomology
- hexacosanoyl-CoA + oxygen => hydrogen peroxide + trans-hexacos-2-enoyl-CoA in the peroxisome. acyl-CoA oxidase (hexacosanoyl-CoA) (EC 1.3.3.6), encoded by RHTO_03890. Included by getModelFromHomology
- H+ + NADPH + trans-but-2-enoyl-ACP => NADP(+) + butanoyl-ACP in the mitochondrion. enoyl-ACP reductase (butanoyl-ACP) (EC 1.3.1.104), encoded by RHTO_00685. Identified from homology to Yarrowia lipolytica
- H+ + NADPH + trans-hex-2-enoyl-ACP => NADP(+) + hexanoyl-ACP in the mitochondrion. enoyl-ACP reductase (hexanoyl-ACP) (EC 1.3.1.104), encoded by RHTO_00685. Identified from homology to Yarrowia lipolytica
- H+ + NADPH + trans-oct-2-enoyl-ACP => NADP(+) + octanoyl-ACP in the mitochondrion. enoyl-ACP reductase (octanoyl-ACP) (EC 1.3.1.104), encoded by RHTO_00685. Identified from homology to Yarrowia lipolytica
- lauroyl-CoA + malonyl-CoA + H+ => carbon dioxide + coenzyme A + 3-oxotetradecanoyl-CoA in the endoplasmic reticulum membrane. elongase I (3-oxotetradecanoyl-CoA) (EC 2.3.1.199), encoded by RHTO_02657. Included by getModelFromHomology
- H+ + 3-oxotetradecanoyl-CoA + NADPH => NADP(+) + (S)-3-hydroxytetradecanoyl-CoA in the endoplasmic reticulum membrane. B-ketoacyl-CoA reductase ((S)-3-hydroxytetradecanoyl-CoA) (EC 1.1.1.330), encoded by RHTO_05562. Included by getModelFromHomology
- (S)-3-hydroxytetradecanoyl-CoA => H2O + trans-tetradec-2-enoyl-CoA in the endoplasmic reticulum membrane. B-hydroxyacyl-CoA dehydratase (trans-tetradec-2-enoyl-CoA) (EC 4.2.1.134), encoded by RHTO_03657. Included by getModelFromHomology
- H+ + NADPH + trans-tetradec-2-enoyl-CoA => myristoyl-CoA + NADP(+) in the endoplasmic reticulum membrane. trans-2-enoyl-CoA reductase (n-C14:0CoA) (EC 1.3.1.93), encoded by RHTO_05958. Included by getModelFromHomology
- malonyl-CoA + H+ + myristoyl-CoA => carbon dioxide + coenzyme A + 3-oxopalmitoyl-CoA in the endoplasmic reticulum membrane. elongase I (3-oxopalmitoyl-CoA) (EC 2.3.1.199), encoded by RHTO_02657. Included by getModelFromHomology
- H+ + 3-oxopalmitoyl-CoA + NADPH => NADP(+) + (S)-3-hydroxypalmitoyl-CoA in the endoplasmic reticulum membrane. B-ketoacyl-CoA reductase ((S)-3-hydroxypalmitoyl-CoA) (EC 1.1.1.330), encoded by RHTO_05562. Included by getModelFromHomology
- (S)-3-hydroxypalmitoyl-CoA => H2O + trans-hexadec-2-enoyl-CoA in the endoplasmic reticulum membrane. B-hydroxyacyl-CoA dehydratase (trans-hexadec-2-enoyl-CoA) (EC 4.2.1.134), encoded by RHTO_03657. Included by getModelFromHomology
- H+ + NADPH + trans-hexadec-2-enoyl-CoA => palmitoyl-CoA + NADP(+) in the endoplasmic reticulum membrane. trans-2-enoyl-CoA reductase (n-C16:0CoA) (EC 1.3.1.93), encoded by RHTO_05958. Included by getModelFromHomology
- malonyl-CoA + H+ + palmitoyl-CoA => carbon dioxide + coenzyme A + 3-oxooctadecanoyl-CoA in the endoplasmic reticulum membrane. elongase II (3-oxooctadecanoyl-CoA) (EC 2.3.1.199), encoded by RHTO_02657. Included by getModelFromHomology
- H+ + 3-oxooctadecanoyl-CoA + NADPH => NADP(+) + 3-hydroxyoctadecanoyl-CoA in the endoplasmic reticulum membrane. B-ketoacyl-CoA reductase (3-hydroxyoctadecanoyl-CoA) (EC 1.1.1.330), encoded by RHTO_05562. Included by getModelFromHomology
- 3-hydroxyoctadecanoyl-CoA => H2O + trans-octadec-2-enoyl-CoA in the endoplasmic reticulum membrane. B-hydroxyacyl-CoA dehydratase (trans-octadec-2-enoyl-CoA) (EC 4.2.1.134), encoded by RHTO_03657. Included by getModelFromHomology
- H+ + NADPH + trans-octadec-2-enoyl-CoA => stearoyl-CoA + NADP(+) in the endoplasmic reticulum membrane. trans-2-enoyl-CoA reductase (n-C18:0CoA) (EC 1.3.1.93), encoded by RHTO_05958. Included by getModelFromHomology
- malonyl-CoA + H+ + stearoyl-CoA => carbon dioxide + coenzyme A + 3-oxoicosanoyl-CoA in the endoplasmic reticulum membrane. elongase II or III (3-oxoicosanoyl-CoA) (EC 2.3.1.199), encoded by RHTO_02657. Included by getModelFromHomology
- H+ + 3-oxoicosanoyl-CoA + NADPH => NADP(+) + 3-hydroxyicosanoyl-CoA in the endoplasmic reticulum membrane. B-ketoacyl-CoA reductase (3-hydroxyicosanoyl-CoA) (EC 1.1.1.330), encoded by RHTO_05562. Included by getModelFromHomology
- 3-hydroxyicosanoyl-CoA => H2O + trans-icos-2-enoyl-CoA in the endoplasmic reticulum membrane. B-hydroxyacyl-CoA dehydratase (trans-icos-2-enoyl-CoA) (EC 4.2.1.134), encoded by RHTO_03657. Included by getModelFromHomology
- H+ + NADPH + trans-icos-2-enoyl-CoA => icosanoyl-CoA + NADP(+) in the endoplasmic reticulum membrane. trans-2-enoyl-CoA reductase (n-C20:0CoA) (EC 1.3.1.93), encoded by RHTO_05958. Included by getModelFromHomology
- malonyl-CoA + H+ + icosanoyl-CoA => carbon dioxide + coenzyme A + 3-oxodocosanoyl-CoA in the endoplasmic reticulum membrane. elongase II or III (3-oxodocosanoyl-CoA) (EC 2.3.1.199), encoded by RHTO_02657. Included by getModelFromHomology
- H+ + 3-oxodocosanoyl-CoA + NADPH => NADP(+) + 3-hydroxydocosanoyl-CoA in the endoplasmic reticulum membrane. B-ketoacyl-CoA reductase (3-hydroxydocosanoyl-CoA) (EC 1.1.1.330), encoded by RHTO_05562. Included by getModelFromHomology
- 3-hydroxydocosanoyl-CoA => H2O + trans-docos-2-enoyl-CoA in the endoplasmic reticulum membrane. B-hydroxyacyl-CoA dehydratase (trans-docos-2-enoyl-CoA) (EC 4.2.1.134), encoded by RHTO_03657. Included by getModelFromHomology
- H+ + NADPH + trans-docos-2-enoyl-CoA => docosanoyl-CoA + NADP(+) in the endoplasmic reticulum membrane. trans-2-enoyl-CoA reductase (n-C22:0CoA) (EC 1.3.1.93), encoded by RHTO_05958. Included by getModelFromHomology
- malonyl-CoA + H+ + docosanoyl-CoA => carbon dioxide + coenzyme A + 3-oxotetracosanoyl-CoA in the endoplasmic reticulum membrane. elongase II or III (3-oxotetracosanoyl-CoA) (EC 2.3.1.199), encoded by RHTO_02657. Included by getModelFromHomology
- H+ + 3-oxotetracosanoyl-CoA + NADPH => NADP(+) + 3-hydroxytetracosanoyl-CoA in the endoplasmic reticulum membrane. B-ketoacyl-CoA reductase (3-hydroxytetracosanoyl-CoA) (EC 1.1.1.330), encoded by RHTO_05562. Included by getModelFromHomology
- 3-hydroxytetracosanoyl-CoA => H2O + trans-tetracos-2-enoyl-CoA in the endoplasmic reticulum membrane. B-hydroxyacyl-CoA dehydratase (trans-tetracos-2-enoyl-CoA) (EC 4.2.1.134), encoded by RHTO_03657. Included by getModelFromHomology
- H+ + NADPH + trans-tetracos-2-enoyl-CoA => tetracosanoyl-CoA + NADP(+) in the endoplasmic reticulum membrane. trans-2-enoyl-CoA reductase (n-C24:0CoA) (EC 1.3.1.93), encoded by RHTO_05958. Included by getModelFromHomology
- malonyl-CoA + H+ + tetracosanoyl-CoA => carbon dioxide + coenzyme A + 3-oxohexacosanoyl-CoA in the endoplasmic reticulum membrane. elongase III (3-oxohexacosanoyl-CoA) (EC 2.3.1.199), encoded by RHTO_02657. Included by getModelFromHomology
- H+ + 3-oxohexacosanoyl-CoA + NADPH => NADP(+) + (S)-3-hydroxyhexacosanoyl-CoA in the endoplasmic reticulum membrane. B-ketoacyl-CoA reductase ((S)-3-hydroxyhexacosanoyl-CoA) (EC 1.1.1.330), encoded by RHTO_05562. Included by getModelFromHomology
- (S)-3-hydroxyhexacosanoyl-CoA => H2O + trans-hexacos-2-enoyl-CoA in the endoplasmic reticulum membrane. B-hydroxyacyl-CoA dehydratase (trans-hexacos-2-enoyl-CoA) (EC 4.2.1.134), encoded by RHTO_03657. Included by getModelFromHomology
- H+ + NADPH + trans-hexacos-2-enoyl-CoA => NADP(+) + hexacosanoyl-CoA in the endoplasmic reticulum membrane. trans-2-enoyl-CoA reductase (n-C26:0CoA) (EC 1.3.1.93), encoded by RHTO_05958. Included by getModelFromHomology
- H+ + stearoyl-CoA + oxygen + NADH => 2 H2O + NAD + oleoyl-CoA in the endoplasmic reticulum membrane. stearoyl-CoA desaturase (n-C18:0CoA -> n-C18:1CoA), ER membrane (EC 1.14.19.1), encoded by RHTO_03911. Included by getModelFromHomology
- H+ + palmitoyl-CoA + oxygen + NADH => 2 H2O + palmitoleoyl-CoA(4-) + NAD in the endoplasmic reticulum membrane. palmitoyl-CoA desaturase (n-C16:0CoA -> n-C16:1CoA), ER membrane (EC 1.14.19.1), encoded by RHTO_03911. Included by getModelFromHomology
- oxygen + palmitoleoyl-CoA(4-) => hydrogen peroxide + trans-2,cis-9-hexadecadienoyl-CoA in the peroxisome. acyl-CoA oxidase (palmitoleoyl-CoA) (EC 1.3.3.6), encoded by RHTO_03890. Included by getModelFromHomology
- oleoyl-CoA + oxygen => hydrogen peroxide + trans-2,cis-9-octadecadienoyl-CoA in the peroxisome. acyl-CoA oxidase (oleoyl-CoA) (EC 1.3.3.6), encoded by RHTO_03890. Included by getModelFromHomology
- coenzyme A + acetoacetyl-CoA => 2 acetyl-CoA in the peroxisome. acetyl-CoA C-acyltransferase (acetyl-CoA) (EC 2.3.1.16), encoded by RHTO_00300 or RHTO_02848 or RHTO_07118. Included by getModelFromHomology
- coenzyme A + 3-oxohexanoyl-CoA => acetyl-CoA + butanoyl-CoA in the peroxisome. acetyl-CoA C-acyltransferase (butanoyl-CoA) (EC 2.3.1.16), encoded by RHTO_00300 or RHTO_02848 or RHTO_07118. Included by getModelFromHomology
- oxygen + butanoyl-CoA => hydrogen peroxide + but-2-enoyl-CoA in the peroxisome. acyl-CoA oxidase (butanoyl-CoA) (EC 1.3.3.6), encoded by RHTO_03890. Included by getModelFromHomology
- coenzyme A + 3-oxooctanoyl-CoA => acetyl-CoA + hexanoyl-CoA in the peroxisome. acetyl-CoA C-acyltransferase (hexanoyl-CoA) (EC 2.3.1.16), encoded by RHTO_00300 or RHTO_02848 or RHTO_07118. Included by getModelFromHomology
- oxygen + hexanoyl-CoA => hydrogen peroxide + trans-hex-2-enoyl-CoA in the peroxisome. acyl-CoA oxidase (hexanoyl-CoA) (EC 1.3.3.6), encoded by RHTO_03890. Included by getModelFromHomology
- coenzyme A + 3-oxoicosanoyl-CoA => acetyl-CoA + stearoyl-CoA in the peroxisome. acetyl-CoA C-acyltransferase (stearoyl-CoA) (EC 2.3.1.16), encoded by RHTO_00300 or RHTO_02848 or RHTO_07118. Included by getModelFromHomology
- oxygen + stearoyl-CoA => hydrogen peroxide + trans-octadec-2-enoyl-CoA in the peroxisome. acyl-CoA oxidase (octadecanoyl-CoA) (EC 1.3.3.6), encoded by RHTO_03890. Included by getModelFromHomology
- coenzyme A + 3-oxodocosanoyl-CoA => acetyl-CoA + icosanoyl-CoA in the peroxisome. acetyl-CoA C-acyltransferase (icosanoyl-CoA) (EC 2.3.1.16), encoded by RHTO_00300 or RHTO_02848 or RHTO_07118. Included by getModelFromHomology
- oxygen + icosanoyl-CoA => hydrogen peroxide + trans-icos-2-enoyl-CoA in the peroxisome. acyl-CoA oxidase (icosanoyl-CoA) (EC 1.3.3.6), encoded by RHTO_03890. Included by getModelFromHomology
- coenzyme A + 3-oxotetracosanoyl-CoA => acetyl-CoA + docosanoyl-CoA in the peroxisome. acetyl-CoA C-acyltransferase (docosanoyl-CoA) (EC 2.3.1.16), encoded by RHTO_00300 or RHTO_02848 or RHTO_07118. Included by getModelFromHomology
- oxygen + docosanoyl-CoA => hydrogen peroxide + trans-docos-2-enoyl-CoA in the peroxisome. acyl-CoA oxidase (docosanoyl-CoA) (EC 1.3.3.6), encoded by RHTO_03890. Included by getModelFromHomology
- coenzyme A + 3-oxo-cis-hexadec-9-enoyl-CoA => acetyl-CoA + cis-tetradec-7-enoyl-CoA in the peroxisome. acetyl-CoA C-acyltransferase (cis-tetradec-7-enoyl-CoA) (EC 2.3.1.16), encoded by RHTO_00300 or RHTO_02848 or RHTO_07118. Included by getModelFromHomology
- oxygen + cis-tetradec-7-enoyl-CoA => hydrogen peroxide + trans-2,cis-7-tetradecadienoyl-CoA in the peroxisome. acyl-CoA oxidase (cis-tetradec-7-enoyl-CoA) (EC 1.3.3.6), encoded by RHTO_03890. Included by getModelFromHomology
- coenzyme A + 3-oxo-cis-tetradec-7-enoyl-CoA => acetyl-CoA + cis-dodec-5-enoyl-CoA in the peroxisome. acetyl-CoA C-acyltransferase (cis-dodec-5-enoyl-CoA) (EC 2.3.1.16), encoded by RHTO_00300 or RHTO_02848 or RHTO_07118. Included by getModelFromHomology
- oxygen + cis-dodec-5-enoyl-CoA => hydrogen peroxide + trans-2,cis-5-dodecadienoyl-CoA in the peroxisome. acyl-CoA oxidase (cis-dodec-5-enoyl-CoA) (EC 1.3.3.6), encoded by RHTO_03890. Included by getModelFromHomology
- coenzyme A + 3-oxo-cis-dodec-5-enoyl-CoA => acetyl-CoA + cis-dec-3-enoyl-CoA in the peroxisome. acetyl-CoA C-acyltransferase (cis-dec-3-enoyl-CoA) (EC 2.3.1.16), encoded by RHTO_00300 or RHTO_02848 or RHTO_07118. Included by getModelFromHomology
- coenzyme A + 3-oxo-cis-octadec-9-enoyl-CoA => acetyl-CoA + cis-hexadec-7-enoyl-CoA in the peroxisome. acetyl-CoA C-acyltransferase (cis-hexadec-7-enoyl-CoA) (EC 2.3.1.16), encoded by RHTO_00300 or RHTO_02848 or RHTO_07118. Included by getModelFromHomology
- oxygen + cis-hexadec-7-enoyl-CoA => hydrogen peroxide + trans-2,cis-7-hexadecadienoyl-CoA in the peroxisome. acyl-CoA oxidase (cis-hexadec-7-enoyl-CoA) (EC 1.3.3.6), encoded by RHTO_03890. Included by getModelFromHomology
- coenzyme A + 3-oxo-cis-hexadec-7-enoyl-CoA => acetyl-CoA + cis-tetradec-5-enoyl-CoA in the peroxisome. acetyl-CoA C-acyltransferase (cis-tetradec-5-enoyl-CoA) (EC 2.3.1.16), encoded by RHTO_00300 or RHTO_02848 or RHTO_07118. Included by getModelFromHomology
- oxygen + cis-tetradec-5-enoyl-CoA => hydrogen peroxide + trans-2,cis-5-tetradecadienoyl-CoA in the peroxisome. acyl-CoA oxidase (cis-tetradec-5-enoyl-CoA) (EC 1.3.3.6), encoded by RHTO_03890. Included by getModelFromHomology
- coenzyme A + 3-oxo-cis-tetradec-5-enoyl-CoA => acetyl-CoA + cis-dodec-3-enoyl-CoA in the peroxisome. acetyl-CoA C-acyltransferase (cis-dodec-3-enoyl-CoA) (EC 2.3.1.16), encoded by RHTO_00300 or RHTO_02848 or RHTO_07118. Included by getModelFromHomology